Path2Models BMID000000140615: Propanoate metabolism
Organism: Nitrosospira multiformis (strain ATCC 25196 / NCIMB 11849)
10 reactions and 13 genes.
The model assigns no subsystems; reactions are grouped by the KEGG pathway of their KEGG reaction, so a group may be only a fragment of its pathway. Arrows are two-way because the pipeline did not curate directions.

1. Acetyl-CoA:carbon-dioxide ligase (ADP-forming), EC 6.4.1.2
   H(+) + malonyl-CoA(5-) + ADP + phosphate <=> acetyl-CoA(4-) + ATP + bicarbonate  (intracellular)
   Genes: Nmul_A1810 or Nmul_A1910 or Nmul_A2752 or Nmul_A2753

2. Propionyladenylate:CoA propionyltransferase, EC 6.2.1.1, 6.2.1.17
   H(+) + AMP + propionyl-CoA(4-) <=> CoA + propanoyl-AMP(1-)  (intracellular)
   Genes: Nmul_A1867 or Nmul_A1868

3. ATP:propanoate adenylyltransferase, EC 2.8.3.1, 6.2.1.1, 6.2.1.17
   H(+) + ATP + propionate <=> diphosphate(3-) + propanoyl-AMP(1-)  (intracellular)
   Genes: Nmul_A1867 or Nmul_A1868

4. ATP:propanoate phosphotransferase, EC 2.7.2.1, 2.7.2.15
   ATP + propionate <=> propanoyl phosphate + ADP  (intracellular)
   Genes: Nmul_A0992

5. propanoyl-CoA:oxaloacetate C-propanoyltransferase (thioester-hydrolysing, 1-carboxyethyl-forming), EC 2.3.3.5, 4.1.3.31
   H2O + oxaloacetate + propionyl-CoA(4-) <=> H(+) + (2R,3S)-2-methylcitrate + CoA  (intracellular)
   Genes: Nmul_A0866

6. 2-Hydroxybutane-1,2,3-tricarboxylate hydro-lyase, EC 4.2.1.79
   (2R,3S)-2-methylcitrate <=> (Z)-but-2-ene-1,2,3-tricarboxylate + H2O  (intracellular)
   Genes: Nmul_A0871

7. Propanoyl-CoA:(acceptor) 2,3-oxidoreductase, EC 1.3.8.7, 1.3.99.3
   Electron-transferring flavoprotein + propionyl-CoA(4-) <=> a reduced electron-transfer flavoprotein + acryloyl-CoA(4-)  (intracellular)
   Genes: Nmul_A0967

8. Succinate:CoA ligase (ADP-forming), EC 6.2.1.4, 6.2.1.5
   ADP + phosphate + succinyl-CoA(5-) <=> CoA + succinate(2-) + ATP  (intracellular)
   Genes: Nmul_A1995 or Nmul_A1996

9. (2S,3R)-3-hydroxybutane-1,2,3-tricarboxylate pyruvate-lyase (succinate-forming), EC 4.1.3.30
   pyruvate + succinate(2-) <=> (2S,3R)-3-hydroxybutane-1,2,3-tricarboxylate  (intracellular)
   Genes: Nmul_A0865

10. Succinate:CoA ligase (GDP-forming), EC 6.2.1.4
   H(+) + CoA + succinate(2-) + GTP <=> GDP(2-) + phosphate + succinyl-CoA(5-)  (intracellular)
   Genes: Nmul_A1995 or Nmul_A1996